plastidial_model_duplicated_restricted_media_noATP_UB_5_21d_sbicolor_thylakoid (samseaver/omic_amn_mm): Valine, leucine and isoleucine biosynthesis
Organism: an organism or community that the file does not name
12 reactions.
The model file names no subsystems; reactions are grouped by the subsystem or pathway that their identifiers have in BiGG, VMH, KEGG or MetaCyc, so a group may be only a fragment of its pathway.

1. (R)-2,3-Dihydroxy-3-methylpentanoate hydro-lyase (rxn19545_d0), EC 4.2.1.9
   2,3-Dihydroxy-3-methylvalerate → H2O + 3MOP  (d0)

2. rxn27497_d0, EC 2.3.3.13, 4.1.3.12
   H2O + Acetyl-CoA + 3-Methyl-2-oxobutanoate → CoA + H+ + 2-Isopropylmalate  (d0)

3. 2-Isopropylmalate hydro-lyase (rxn02789_d0_f), EC 4.2.1.33
   2-Isopropylmalate → 2-Isopropylmaleate + H2O  (d0)

4. 2-Isopropylmalate hydro-lyase (rxn02789_d0_r), EC 4.2.1.33
   2-Isopropylmaleate + H2O → 2-Isopropylmalate  (d0)

5. 3-Isopropylmalate hydro-lyase (rxn02811_d0_r), EC 4.2.1.33
   H2O + 2-Isopropylmaleate → 3-Isopropylmalate  (d0)

6. 3-Isopropylmalate hydro-lyase (rxn02811_d0_f), EC 4.2.1.33
   3-Isopropylmalate → H2O + 2-Isopropylmaleate  (d0)

7. 3-Isopropylmalate:NAD+ oxidoreductase (rxn03062_d0_f), EC 1.1.1.85
   NAD + 3-Isopropylmalate → NADH + H+ + 2-isopropyl-3-oxosuccinate  (d0)

8. 2-Oxo-4-methyl-3-carboxypentanoate decarboxylation (rxn01208_d0)
   2-isopropyl-3-oxosuccinate + H+ → CO2 + 4MOP  (d0)

9. 3-Isopropylmalate:NAD+ oxidoreductase (rxn03062_d0_r), EC 1.1.1.85
   NADH + H+ + 2-isopropyl-3-oxosuccinate → NAD + 3-Isopropylmalate  (d0)

10. 2-aceto-2-hydroxy-butyrate synthase (rxn19030_d0_f), EC 2.2.1.6
   Pyruvate + H+ + 2-Oxobutyrate → CO2 + 2-Aceto-2-hydroxybutanoate  (d0)

11. 2-aceto-2-hydroxy-butyrate synthase (rxn19030_d0_r), EC 2.2.1.6
   CO2 + 2-Aceto-2-hydroxybutanoate → Pyruvate + H+ + 2-Oxobutyrate  (d0)

12. (S)-2-acetolactate pyruvate-lyase (carboxylating) (rxn15021_d0), EC 2.2.1.6, 4.1.3.18
   2 Pyruvate + H+ → (2S)-2-hydroxy-2-methyl-3-oxobutanoate + CO2  (d0)